One subsystem of model_aferrooxidans_tese (ruirnunes/MicrobialCommunity), a genome-scale metabolic model of an organism or community that the file does not name: 3 reactions and 2 genes.

- ATP + L-Glutamate => ADP + L-Glutamyl 5-phosphate in the cytoplasmic. ATP + L-Glutamate => ADP + L-Glutamyl 5-phosphate (EC 2.7.2.11), encoded by Afer_0774.
- NADPH + L-Glutamyl 5-phosphate + H+ => L-Glutamate 5-semialdehyde + NADP+ + Orthophosphate in the cytoplasmic. L-Glutamyl 5-phosphate + NADPH + H+ => L-Glutamate 5-semialdehyde + Orthophosphate + NADP+ (EC 1.2.1.41), encoded by Afer_0782.
- L-Glutamate 5-semialdehyde <=> (S)-1-Pyrroline-5-carboxylate + H2O in the cytoplasmic. L-Glutamate 5-semialdehyde <=> (S)-1-Pyrroline-5-carboxylate + H2O, no gene assigned.

Subsystem: Carbapenem biosynthesis